De Novo Triacylglycerol Biosynthesis TG(20:4(8Z,11Z,14Z,17Z)/20:5(5Z,8Z,11Z,14Z,17Z)/22:4(7Z,10Z,13Z,16Z)) (SMP0068133, PW069143)

Organism: Mus musculus
Category: Metabolite Pathway / Metabolic

Steps
1. NADH + Dihydroxyacetone phosphate + Hydrogen Ion => NAD + Glycerol 3-phosphate; catalyst: Glycerol-3-phosphate dehydrogenase [NAD(+)], cytoplasmic (Gpd1)
2. Eicosatetraenoyl-CoA + Glycerol 3-phosphate => Coenzyme A + LPA(20:4(8Z,11Z,14Z,17Z)/0:0); catalyst: Glycerol-3-phosphate acyltransferase 1, mitochondrial (Gpam)
3. Transport: LPA(20:4(8Z,11Z,14Z,17Z)/0:0) [Mitochondrial Outer Membrane] => LPA(20:4(8Z,11Z,14Z,17Z)/0:0) [Endoplasmic Reticulum Membrane]
4. Eicosapentaenoyl-CoA + LPA(20:4(8Z,11Z,14Z,17Z)/0:0) => Coenzyme A + PA(20:4(8Z,11Z,14Z,17Z)/20:5(5Z,8Z,11Z,14Z,17Z)); catalyst: 1-acyl-sn-glycerol-3-phosphate acyltransferase beta (Agpat2)
5. Water + PA(20:4(8Z,11Z,14Z,17Z)/20:5(5Z,8Z,11Z,14Z,17Z)) => DG(20:4(8Z,11Z,14Z,17Z)/20:5(5Z,8Z,11Z,14Z,17Z)/0:0) + Phosphate; catalyst: Phosphatidate phosphatase LPIN1 (Lpin1)
6. DG(20:4(8Z,11Z,14Z,17Z)/20:5(5Z,8Z,11Z,14Z,17Z)/0:0) + Adrenoyl-CoA => Coenzyme A + TG(20:4(8Z,11Z,14Z,17Z)/20:5(5Z,8Z,11Z,14Z,17Z)/22:4(7Z,10Z,13Z,16Z)); catalyst: Diacylglycerol O-acyltransferase 1 (Dgat1)

Linked pathways
Glycolysis via Dihydroxyacetone phosphate

Proteins
Diacylglycerol O-acyltransferase 1 (Dgat1, Q9Z2A7); Glycerol-3-phosphate acyltransferase 1, mitochondrial (Gpam, Q61586); Phosphatidate phosphatase LPIN1 (Lpin1, Q91ZP3); 1-acyl-sn-glycerol-3-phosphate acyltransferase beta (Agpat2, Q8K3K7); Glycerol-3-phosphate dehydrogenase [NAD(+)], cytoplasmic (Gpd1, P13707)

Metabolites
Adrenoyl-CoA; Coenzyme A; DG(20:4(8Z,11Z,14Z,17Z)/20:5(5Z,8Z,11Z,14Z,17Z)/0:0); Dihydroxyacetone phosphate; Eicosapentaenoyl-CoA; Eicosatetraenoyl-CoA; Glycerol 3-phosphate; Hydrogen Ion; LPA(20:4(8Z,11Z,14Z,17Z)/0:0); NAD; NADH; PA(20:4(8Z,11Z,14Z,17Z)/20:5(5Z,8Z,11Z,14Z,17Z)); Phosphate; TG(20:4(8Z,11Z,14Z,17Z)/20:5(5Z,8Z,11Z,14Z,17Z)/22:4(7Z,10Z,13Z,16Z)); Water

Summary
A triglyceride (TG, triacylglycerol, TAG, or triacylglyceride) is an ester derived from glycerol and three fatty acids. Triglycerides are the main constituents of body fat in humans and other animals, as well as vegetable fat. They are also present in the blood to enable the bidirectional transference of adipose fat and blood glucose from the liver, and are a major component of human skin oils (Wikipedia). De novo biosynthesis of triglycerides is also known as the phosphatidic acid pathway, and it is mainly associated with the liver and adipose tissue. All membrane-localized enzymes are coloured dark green in the image. First, dihydroxyacetone phosphate (or glycerone phosphate) from glycolysis is used by the cytosolic enzyme glycerol-3-phosphate dehydrogenase [NAD(+)] to synthesize sn-glycerol 3-phosphate. Second, the mitochondrial outer membrane enzyme glycerol-3-phosphate acyltransferase esterifies an acyl-group to the sn-1 position of sn-glycerol 3-phosphate to form 1-acyl-sn-glycerol 3-phosphate (lysophosphatidic acid or LPA). The next three steps are localized to the endoplasmic reticulum membrane. The enzyme 1-acyl-sn-glycerol-3-phosphate acyltransferase converts LPA into phosphatidic acid (1,2-diacyl-sn-glycerol 3-phosphate) by esterifying an acyl-group to the sn-2 position of the glycerol backbone. Next, magnesium-dependent phosphatidate phosphatase catalyzes the conversion of phosphatidic acid into diacylglycerol. Last, the enzyme diacylglycerol O-acyltransferase synthesizes triacylglycerol from diacylglycerol and a fatty acyl-CoA.

References
PMID 8944226, PMID 3027100, PMID 3755721, PMID 3015943, PMID 11792863, PMID 11138012, PMID 16141072